BiGGr 562_28398: Transport, Outer Membrane
Organism: Escherichia coli (genome 562.28398)
39 reactions and 21 genes.
The model file names no subsystems; reactions are grouped by the subsystem or pathway that their identifiers have in BiGG, VMH, KEGG or MetaCyc, so a group may be only a fragment of its pathway.

1. Guanine transport via diffusion (extracellular to periplasm) (GUAtex)
   guanine [extracellular space] ⇌ guanine [periplasm]
   Genes: DIFPJHKF_00410

2. inosine transport via diffusion (extracellular to periplasm) (INStex)
   inosine [extracellular space] ⇌ inosine [periplasm]
   Genes: DIFPJHKF_00410

3. maltoseMaltotriose transport via diffusion (extracellular to periplasm) irreversible (MALTtexi)
   maltose [extracellular space] → maltose [periplasm]
   Genes: DIFPJHKF_04036

4. deoxyuridine transport via diffusion (extracellular to periplasm) (DURItex)
   2'-deoxyuridine [extracellular space] ⇌ 2'-deoxyuridine [periplasm]
   Genes: DIFPJHKF_00410

5. aerobactin secretion (to extracellular) (ARBTNtex)
   aerobactinate(3-) [periplasm] + hydron [periplasm] → aerobactinate(3-) [extracellular space] + hydron [cytosol]

6. uridine transport via diffusion (extracellular to periplasm) (URItex)
   uridine [extracellular space] ⇌ uridine [periplasm]
   Genes: DIFPJHKF_00410

7. protoheme transport irreversible out via diffusion (periplasm to extracellular) (PHEMEtiex)
   ferroheme b(2-) [periplasm] → ferroheme b(2-) [extracellular space]

8. Fatty acid (dodecanoate) transport via facilitated irreversible diffusion (extracellular to periplasm) (DDCAtexi)
   dodecanoate [extracellular space] → dodecanoate [periplasm]
   Genes: DIFPJHKF_02350

9. Tetradecanoate transport via facilitated irreversible diffusion (extracellular to periplasm) (TTDCAtexi)
   tetradecanoate [extracellular space] → tetradecanoate [periplasm]
   Genes: DIFPJHKF_02350

10. Hexadecanoate transport via facilitated irreversible diffusion (extracellular to periplasm) (HDCAtexi)
   hexadecanoate [extracellular space] → hexadecanoate [periplasm]
   Genes: DIFPJHKF_02350

11. Octadecanoate transport via facilitated irreversible diffusion (extracellular to periplasm) (OCDCAtexi)
   octadecanoate [extracellular space] → octadecanoate [periplasm]
   Genes: DIFPJHKF_02350

12. Octadecenoate (n-C18:1) transport via facilitated irreversible diffusion (extracellular to periplasm) (OCDCEAtexi)
   oleate [extracellular space] → oleate [periplasm]
   Genes: DIFPJHKF_02350

13. adenosine transport via diffusion (extracellular to periplasm) (ADNtex)
   adenosine [extracellular space] ⇌ adenosine [periplasm]
   Genes: DIFPJHKF_00410

14. deoxyadenosine transport via diffusion (extracellular to periplasm) (DADNtex)
   2'-deoxyadenosine [extracellular space] ⇌ 2'-deoxyadenosine [periplasm]
   Genes: DIFPJHKF_00410

15. deoxycytidine transport via diffusion (extracellular to periplasm) (DCYTtex)
   2'-deoxycytidine [extracellular space] ⇌ 2'-deoxycytidine [periplasm]
   Genes: DIFPJHKF_00410

16. N-acetylneuraminate transport via diffusion (extracellular to periplasm) (ACNAMtex)
   N-acetyl-beta-neuraminate [extracellular space] ⇌ N-acetyl-beta-neuraminate [periplasm]
   Genes: DIFPJHKF_04318 or DIFPJHKF_00928 or DIFPJHKF_02218

17. copper transport out via proton antiport (CUt3)
   copper(1+) [cytosol] + hydron [extracellular space] → copper(1+) [extracellular space] + hydron [cytosol]
   Genes: DIFPJHKF_00569 and DIFPJHKF_00571 and DIFPJHKF_00570 and DIFPJHKF_00572

18. Tetradecenoate transport via facilitated irreversible diffusion (extracellular to periplasm) (TTDCEAtexi)
   myristoleate [extracellular space] → myristoleate [periplasm]
   Genes: DIFPJHKF_02350

19. Hexadecenoate transport via facilitated irreversible diffusion (extracellular to periplasm) (HDCEAtexi)
   palmitoleate [extracellular space] → palmitoleate [periplasm]
   Genes: DIFPJHKF_02350

20. myo-inositol phosphate transport via diffusion (extracellular to periplasm) (MINOHPtexi)
   myo-inositol hexakisphosphate(12-) [extracellular space] → myo-inositol hexakisphosphate(12-) [periplasm]

21. Chloramphenicol transport via TolC system (CMtpp)
   chloramphenicol [periplasm] + hydron [periplasm] → chloramphenicol [extracellular space] + hydron [cytosol]
   Genes: (DIFPJHKF_00461 and DIFPJHKF_03033 and DIFPJHKF_02477) or (DIFPJHKF_00461 and DIFPJHKF_03033 and DIFPJHKF_00460)

22. Minocycline transport via TolC system (MINCYCtpp)
   hydron [periplasm] + minocycline zwitterion [periplasm] → hydron [cytosol] + minocycline zwitterion [extracellular space]
   Genes: (DIFPJHKF_00461 and DIFPJHKF_03033 and DIFPJHKF_02477) or (DIFPJHKF_00461 and DIFPJHKF_03033 and DIFPJHKF_00460)

23. Doxorubicin transport via TolC system (DOXRBCNtpp)
   doxorubicin [periplasm] + hydron [periplasm] → doxorubicin [extracellular space] + hydron [cytosol]
   Genes: (DIFPJHKF_00461 and DIFPJHKF_03033 and DIFPJHKF_00460) or (DIFPJHKF_00461 and DIFPJHKF_03033 and DIFPJHKF_02477)

24. Tetracycline transport via TolC system (TTRCYCtpp)
   hydron [periplasm] + tetracycline zwitterion [periplasm] → hydron [cytosol] + tetracycline zwitterion [extracellular space]
   Genes: (DIFPJHKF_00461 and DIFPJHKF_03033 and DIFPJHKF_02477) or (DIFPJHKF_00461 and DIFPJHKF_03033 and DIFPJHKF_00460)

25. Methane Transport(extracellular via diffusion) (CH4tex)
   methane [extracellular space] ⇌ methane [periplasm]

26. 2,3-dihydroxypropane 1-sulfonate transport via diffusion (DHPStex)
   3-sulfopropanediol(1-) [extracellular space] ⇌ 3-sulfopropanediol(1-) [periplasm]
   Genes: DIFPJHKF_03872

27. 2-Deoxy-D-glucose transport via diffusion (extracellular) (2DGLCtex)
   2-deoxy-D-glucopyranose [extracellular space] ⇌ 2-deoxy-D-glucopyranose [periplasm]
   Genes: DIFPJHKF_01377 or DIFPJHKF_00239 or DIFPJHKF_02218 or DIFPJHKF_00928

28. sulphoquinovose transport via diffusion (SQtex)
   6-sulfo-alpha-D-quinovose(1-) [extracellular space] ⇌ 6-sulfo-alpha-D-quinovose(1-) [periplasm]
   Genes: DIFPJHKF_03872

29. Cob(1)alamin transport via ton system (extermal) (CBL1tonex)
   cob(I)alamin(1-) [extracellular space] + hydron [periplasm] → cob(I)alamin(1-) [periplasm] + hydron [cytosol]
   Genes: DIFPJHKF_01251 and DIFPJHKF_03006 and DIFPJHKF_03007 and DIFPJHKF_03965

30. Cobinamide transport via ton system (extermal) (CBItonex)
   cobinamide [extracellular space] + hydron [periplasm] → cobinamide [periplasm] + hydron [cytosol]
   Genes: DIFPJHKF_01251 and DIFPJHKF_03006 and DIFPJHKF_03007 and DIFPJHKF_03965

31. Ai2 transport, outer membrane (AI2tex)
   (2R,4S)-2-methyltetrahydrofuran-2,3,3,4-tetrol [extracellular space] ⇌ (2R,4S)-2-methyltetrahydrofuran-2,3,3,4-tetrol [periplasm]
   Genes: DIFPJHKF_02218 or DIFPJHKF_00928 or DIFPJHKF_00239 or DIFPJHKF_01377

32. cesium transport via diffusion (CS1tex)
   caesium(1+) [extracellular space] ⇌ caesium(1+) [periplasm]
   Genes: DIFPJHKF_00928 or DIFPJHKF_02218 or DIFPJHKF_00239 or DIFPJHKF_01377

33. Adenosylcobalimin transport via ton system (extermal) (ADOCBLtonex)
   cobamamide [extracellular space] + hydron [periplasm] → cobamamide [periplasm] + hydron [cytosol]
   Genes: DIFPJHKF_01251 and DIFPJHKF_03006 and DIFPJHKF_03007 and DIFPJHKF_03965

34. methylphosphonic acid transport via diffusion (extracellular to periplasm) (MEPNtex)
   methylphosphonate(1-) [extracellular space] ⇌ methylphosphonate(1-) [periplasm]
   Genes: DIFPJHKF_00928 or DIFPJHKF_00239 or DIFPJHKF_02218 or DIFPJHKF_01377

35. p-aminobenzoyl glutamate transport via diffusion (extracellular to periplasm) (4ABZGLUtex)
   N-(4-aminobenzoyl)-L-glutamate [extracellular space] ⇌ N-(4-aminobenzoyl)-L-glutamate [periplasm]
   Genes: DIFPJHKF_00239 or DIFPJHKF_01377 or DIFPJHKF_02218 or DIFPJHKF_00928

36. Novobiocin transport via TolC system (NOVBCNtpp)
   hydron [periplasm] + novobiocin [periplasm] → hydron [cytosol] + novobiocin [extracellular space]
   Genes: (DIFPJHKF_00461 and DIFPJHKF_03033 and DIFPJHKF_02477) or (DIFPJHKF_00461 and DIFPJHKF_03033 and DIFPJHKF_00460)

37. Novobiocin transport via diffusion (extracellular to periplasm) (NOVBCNtex)
   novobiocin [extracellular space] ⇌ novobiocin [periplasm]
   Genes: none (spontaneous)

38. Rifampin transport via TolC system (RFAMPtpp)
   hydron [periplasm] + rifampicin [periplasm] → hydron [cytosol] + rifampicin [extracellular space]
   Genes: (DIFPJHKF_00461 and DIFPJHKF_03033 and DIFPJHKF_00460) or (DIFPJHKF_00461 and DIFPJHKF_03033 and DIFPJHKF_02477)

39. Rifampin transport via diffusion (extracellular to periplasm) (RFAMPtex)
   rifampicin [extracellular space] ⇌ rifampicin [periplasm]
   Genes: none (spontaneous)